De Novo Triacylglycerol Biosynthesis TG(20:2(11Z,14Z)/14:1(9Z)/20:4(8Z,11Z,14Z,17Z)) (PW142676)

Organism: Mus musculus
Category: Metabolic
Propagated by homology from PW035427

Description
A triglyceride (TG, triacylglycerol, TAG, or triacylglyceride) is an ester derived from glycerol and three fatty acids. Triglycerides are the main constituents of body fat in humans and other animals, as well as vegetable fat. They are also present in the blood to enable the bidirectional transference of adipose fat and blood glucose from the liver, and are a major component of human skin oils. (Wikipedia) De novo biosynthesis of triglycerides is also known as the phosphatidic acid pathway, and it is mainly associated with the liver and adipose tissue. All membrane-localized enzymes are coloured dark green in the image. First, dihydroxyacetone phosphate (or glycerone phosphate) from glycolysis is used by the cytosolic enzyme glycerol-3-phosphate dehydrogenase [NAD(+)] to synthesize sn-glycerol 3-phosphate. Second, the mitochondrial outer membrane enzyme glycerol-3-phosphate acyltransferase esterifies an acyl-group to the sn-1 position of sn-glycerol 3-phosphate to form 1-acyl-sn-glycerol 3-phosphate (lysophosphatidic acid or LPA). The next three steps are localized to the endoplasmic reticulum membrane. The enzyme 1-acyl-sn-glycerol-3-phosphate acyltransferase converts LPA into phosphatidic acid (1,2-diacyl-sn-glycerol 3-phosphate) by esterifying an acyl-group to the sn-2 position of the glycerol backbone. Next, magnesium-dependent phosphatidate phosphatase catalyzes the conversion of phosphatidic acid into diacylglycerol. Last, the enzyme diacylglycerol O-acyltransferase synthesizes triacylglycerol from diacylglycerol and a fatty acyl-CoA.

Proteins
Glycerol-3-phosphate dehydrogenase [NAD(+)], cytoplasmic (Gpd1, P13707); Glycerol-3-phosphate dehydrogenase [NAD(+)], cytoplasmic (Gpd1, Q5DTS5); Glycerol-3-phosphate acyltransferase; 1-acyl-sn-glycerol-3-phosphate acyltransferase

Genes in the diagram
Gpam, Agpat1, Lpin1, Dgat1

Metabolites
Coenzyme A; DG(20:2(11Z,14Z)/14:1(9Z)/0:0); Dihydroxyacetone phosphate; Eicosadienoyl-CoA; Eicosatetraenoyl-CoA; Glycerol 3-phosphate; Hydrogen Ion; LysoPA(20:2(11Z,14Z)/0:0); Myristoleoyl-CoA; NAD; NADH; PA(20:2(11Z,14Z)/14:1(9Z)); Phosphate; TG(20:2(11Z,14Z)/14:1(9Z)/20:4(8Z,11Z,14Z,17Z)); Water

Reactions among these elements
1. Dihydroxyacetone phosphate + NADH => Glycerol 3-phosphate + NAD; catalysed by Glycerol-3-phosphate dehydrogenase [NAD(+)], cytoplasmic (Gpd1)
2. Eicosadienoyl-CoA + Glycerol 3-phosphate => Coenzyme A + LysoPA(20:2(11Z,14Z)/0:0); catalysed by Glycerol-3-phosphate acyltransferase (Gpam)
3. LysoPA(20:2(11Z,14Z)/0:0) + Myristoleoyl-CoA => Coenzyme A + PA(20:2(11Z,14Z)/14:1(9Z)); catalysed by 1-Acyl-sn-glycerol-3-phosphate acyltransferase
4. PA(20:2(11Z,14Z)/14:1(9Z)) + Water => DG(20:2(11Z,14Z)/14:1(9Z)/0:0) + Phosphate; catalysed by Phosphatidate phosphatase
5. DG(20:2(11Z,14Z)/14:1(9Z)/0:0) + Eicosatetraenoyl-CoA => TG(20:2(11Z,14Z)/14:1(9Z)/20:4(8Z,11Z,14Z,17Z)) + Coenzyme A; catalysed by Diacylglycerol O-acyltransferase